type IV lipoteichoic acid biosynthesis (S. pneumoniae) in Dorea formicigenerans ATCC 27755
Subsystem of Generated by homology with MetaCyc database (JunGeng/Microbiota-D3), a genome-scale metabolic model of Dorea formicigenerans ATCC 27755. It holds 5 reactions and 5 genes.

reaction | equation | compartment | EC | gene rule | PMID
CHOLINE-KINASE-RXN: choline kinase | ATP + choline -> ADP + phosphocholine + H+ | system | 2.7.1.32 | NQ560_RS05695 [WP_005331744.1] or NQ560_RS05690 [WP_040015348.1] | -
2.7.7.15-RXN: choline-phosphate cytidylyltransferase;CTP:phosphocholine cytidylyltransferase;cholinephosphate cytidylyltransferase | CTP + phosphocholine + H+ -> CDP-choline + diphosphate | system | 2.7.7.15 | NQ560_RS05695 [WP_005331744.1] or NQ560_RS05690 [WP_040015348.1] | -
2.4.1.157-RXN: 1,2-diacylglycerol 3-alpha-glucosyltransferase;alpha-monoglucosyldiacylglycerol synthase | UDP-alpha-D-glucose + 1,2-Diacyl-sn-glycerol -> 1,2-Diacyl-3-O-(alpha-D-glucopyranosyl)-sn-glycerol + H+ + UDP | system | 2.4.1.337 | NQ560_RS10710 [WP_005334213.1] | -
RXN-18044: Rbo-P-Glc-AATGal-PP-undecaprenol N-acetyl-D-galactosamine transferase | UDP-N-acetyl-alpha-D-galactosamine + (Rib-ol)-P-Glc-AATGal-PP-undecaprenol -> GalNAc-(Rib-ol)-P-Glc-AATGal-PP-undecaprenol + H+ + UDP | system | - | NQ560_RS05710 [WP_052302909.1] | -
RXN-18045: GalNAc-Rbo-P-Glc-AATGal-PP-undecaprenol N-acetyl-D-galactosamine transferase | UDP-N-acetyl-alpha-D-galactosamine + GalNAc-(Rib-ol)-P-Glc-AATGal-PP-undecaprenol -> GalNAc-GalNAc-(Rib-ol)-P-Glc-AATGal-PP-undecaprenol + H+ + UDP | system | - | NQ560_RS03930 [WP_005331033.1] | -